One subsystem of 939_or_mb1_mdr_rdr_dp_mb2_lib_bz_fix (JorgeAEP/JorgeEspejel_MasterThesis), a genome-scale metabolic model of an organism or community that the file does not name: 84 reactions and 3 genes.
The model file names no subsystems; reactions are grouped by the subsystem or pathway that their identifiers have in BiGG, VMH, KEGG or MetaCyc, so a group may be only a fragment of its pathway.

reaction | equation | compartment | EC | gene rule | PMID
3R 3 Hydroxypentanoyl CoA reductase | 3-Hydroxypentoyl-CoA + Nicotinamide adenine dinucleotide phosphate -> 3 Oxopentanoyl CoA + H+ + Nicotinamide adenine dinucleotide phosphate - reduced | cytosol | - | GFFONJ_01641 | -
3 Oxopentanoyl CoA thiolase | 3 Oxopentanoyl CoA + Coenzyme A -> Acetyl-CoA + Propanoyl-CoA | cytosol | - | - | -
Fatty acid synthase  n C80   lumped reaction | Acetyl-CoA + 8 H+ + 3 Malonyl CoA + 6 Nicotinamide adenine dinucleotide phosphate - reduced -> 3 CO2 + 4 Coenzyme A + 2 H2O + 6 Nicotinamide adenine dinucleotide phosphate + Octanoate (n-C8:0) | cytosol | 2.3.1.85 | GFFONJ_04256 | -
Fatty acid synthase  n C100 | 3 H+ + Malonyl CoA + 2 Nicotinamide adenine dinucleotide phosphate - reduced + Octanoate (n-C8:0) -> CO2 + Coenzyme A + Decanoate (n-C10:0) + H2O + 2 Nicotinamide adenine dinucleotide phosphate | cytosol | 2.3.1.85 | GFFONJ_04256 | -
Fatty acid synthase  n C120 | Decanoate (n-C10:0) + 3 H+ + Malonyl CoA + 2 Nicotinamide adenine dinucleotide phosphate - reduced -> CO2 + Coenzyme A + Dodecanoate (n-C12:0) + H2O + 2 Nicotinamide adenine dinucleotide phosphate | cytosol | 2.3.1.85 | GFFONJ_04256 | -
Fatty acid synthase  n C140 | Dodecanoate (n-C12:0) + 3 H+ + Malonyl CoA + 2 Nicotinamide adenine dinucleotide phosphate - reduced -> CO2 + Coenzyme A + H2O + 2 Nicotinamide adenine dinucleotide phosphate + Tetradecanoate (n-C14:0) | cytosol | 2.3.1.85 | GFFONJ_04256 | -
Fatty acid synthase  n C160 | 3 H+ + Malonyl CoA + 2 Nicotinamide adenine dinucleotide phosphate - reduced + Tetradecanoate (n-C14:0) -> CO2 + Coenzyme A + H2O + Hexadecanoate (n-C16:0) + 2 Nicotinamide adenine dinucleotide phosphate | cytosol | 2.3.1.85 | GFFONJ_04256 | -
Fatty acid synthase  n C180 | 3 H+ + Hexadecanoate (n-C16:0) + Malonyl CoA + 2 Nicotinamide adenine dinucleotide phosphate - reduced -> CO2 + Coenzyme A + H2O + 2 Nicotinamide adenine dinucleotide phosphate + Octadecanoate (n-C18:0) | cytosol | 2.3.1.85 | GFFONJ_04256 | -
Fatty acid oxidation (octadecanoate) | ATP + 9 Coenzyme A + 8 Flavin adenine dinucleotide oxidized + 8 H2O + 8 Nicotinamide adenine dinucleotide + Octadecanoate (n-C18:0) -> 9 Acetyl-CoA + AMP + 8 Flavin adenine dinucleotide reduced + 8 H+ + 8 Nicotinamide adenine dinucleotide - reduced + Diphosphate | cytosol | - | - | -
Fatty acid synthase  n C181 | 4 H+ + Hexadecanoate (n-C16:0) + Malonyl CoA + 3 Nicotinamide adenine dinucleotide phosphate - reduced + O2 -> CO2 + Coenzyme A + 3 H2O + 3 Nicotinamide adenine dinucleotide phosphate + Octadecenoate (n-C18:1) | cytosol | - | GFFONJ_04256 | -
Fatty acid synthase  n C161 | 4 H+ + Malonyl CoA + 3 Nicotinamide adenine dinucleotide phosphate - reduced + O2 + Tetradecanoate (n-C14:0) -> CO2 + Coenzyme A + 3 H2O + Hexadecenoate (n-C16:1) + 3 Nicotinamide adenine dinucleotide phosphate | cytosol | - | GFFONJ_04256 | -
Acyl CoA dehydrogenase  acyl CoA dehydrogenase  oleicyl CoA   C181d9 | Flavin adenine dinucleotide oxidized + Octadecenoyl-CoA (n-C18:1CoA) <-> Flavin adenine dinucleotide reduced + Trans cis octadeca 2 9 dienoyl CoA | cytosol | - | - | -
3 hydroxyacyl CoA dehydratase  3 hydroxy  9Z  octadecenyl CoA | S 3 hydroxy 9Z octadecenyl CoA <-> H2O + Trans cis octadeca 2 9 dienoyl CoA | cytosol | - | GFFONJ_01641 | -
3 hydroxyacyl CoA dehydratase  3 hydroxyheptanoyl CoA | H2O + Hep 2 enoyl CoA <-> 3 Hydroxyheptanoyl CoA | cytosol | - | GFFONJ_01641 | -
3 hydroxyacyl CoA dehydrogenase   3 oxoheptaryl CoA | 3 Hydroxyheptanoyl CoA + Nicotinamide adenine dinucleotide -> 3 oxoheptanoyl CoA + H+ + Nicotinamide adenine dinucleotide - reduced | cytosol | - | GFFONJ_01641 or GFFONJ_02388 | -
3 hydroxyacyl CoA dehydratase  3 hydroxynonanoyl CoA | H2O + Nona 2 enoyl CoA <-> 3 Hydroxynonanoyl CoA | cytosol | - | GFFONJ_01641 | -
3 hydroxyacyl CoA dehydrogenase  3 oxononaryl CoA | 3 Hydroxynonanoyl CoA + Nicotinamide adenine dinucleotide -> 3 Oxononanoyl CoA + H+ + Nicotinamide adenine dinucleotide - reduced | cytosol | - | GFFONJ_01641 or GFFONJ_02388 | -
3 hydroxyacyl CoA dehydratase  3 hydroxyphenyldecanoyl CoA | H2O + Phenyl deca 2 enoyl CoA <-> 3 Hydroxyphenyldecanoyl CoA | cytosol | - | GFFONJ_01641 | -
3 hydroxyacyl CoA dehydrogenase  3 oxophenydecanoyl CoA | 3 Hydroxyphenyldecanoyl CoA + Nicotinamide adenine dinucleotide -> 3 Oxophenyldecanoyl CoA + H+ + Nicotinamide adenine dinucleotide - reduced | cytosol | - | GFFONJ_01641 | -
3 hydroxyacyl CoA dehydratase  3 hydroxyphenylnonanoyl CoA | H2O + Phenyl nona 2 enoyl CoA <-> 3 Hydroxyphenylnonanoyl CoA | cytosol | - | GFFONJ_01641 | -
3 hydroxyacyl CoA dehydrogenase  3 oxophenynonanoyl CoA | 3 Hydroxyphenylnonanoyl CoA + Nicotinamide adenine dinucleotide -> 3 Oxophenylnonanoyl CoA + H+ + Nicotinamide adenine dinucleotide - reduced | cytosol | - | GFFONJ_01641 | -
3 hydroxyacyl CoA dehydratase  3 hydroxyphenyloctanoyl CoA | H2O + Phenyl octa 2 enoyl CoA <-> 3 Hydroxyphenyloctanoyl CoA | cytosol | - | GFFONJ_01641 | -
3 hydroxyacyl CoA dehydrogenase  3 oxophenyoctanoyl CoA | 3 Hydroxyphenyloctanoyl CoA + Nicotinamide adenine dinucleotide -> 3 Oxophenyloctanoyl CoA + H+ + Nicotinamide adenine dinucleotide - reduced | cytosol | - | GFFONJ_01641 | -
3 hydroxyacyl CoA dehydratase  3 hydroxyphenylheptanoyl CoA | H2O + Phenyl hepta 2 enoyl CoA <-> 3 Hydroxyphenylheptanoyl CoA | cytosol | - | GFFONJ_01641 | -
3 hydroxyacyl CoA dehydrogenase  3 oxophenyheptanoyl CoA | 3 Hydroxyphenylheptanoyl CoA + Nicotinamide adenine dinucleotide -> 3 Oxophenylheptanoyl CoA + H+ + Nicotinamide adenine dinucleotide - reduced | cytosol | - | GFFONJ_01641 | -
3 hydroxyacyl CoA dehydratase  3 hydroxyphenylhexanoyl CoA | H2O + Phenyl hexa 2 enoyl CoA <-> 3 Hydroxyphenylhexanoyl CoA | cytosol | - | GFFONJ_01641 | -
3 hydroxyacyl CoA dehydrogenase  3 oxophenyhexanoyl CoA | 3 Hydroxyphenylhexanoyl CoA + Nicotinamide adenine dinucleotide -> 3 Oxophenylhexanoyl CoA + H+ + Nicotinamide adenine dinucleotide - reduced | cytosol | - | GFFONJ_01641 | -
3 hydroxyacyl CoA dehydratase  3 hydroxyphenylpentanoyl CoA | H2O + Phenyl pent 2 enoyl CoA <-> 3 Hydroxyphenylpentanoyl CoA | cytosol | - | GFFONJ_01641 | -
3 hydroxyacyl CoA dehydrogenase  3 oxophenypentanoyl CoA | 3 Hydroxyphenylpentanoyl CoA + Nicotinamide adenine dinucleotide -> 3 Oxophenylpentanoyl CoA + H+ + Nicotinamide adenine dinucleotide - reduced | cytosol | - | GFFONJ_01641 | -
3 hydroxyacyl CoA dehydratase  3 hydroxyphenylbutyryl CoA | H2O + 4 Phenyl but 2 enoyl CoA <-> 3 Hydroxyphenylbutanoyl CoA | cytosol | - | GFFONJ_01641 | -
3 hydroxyacyl CoA dehydrogenase  3 oxophenybutyryl CoA | 3 Hydroxyphenylbutanoyl CoA + Nicotinamide adenine dinucleotide -> 3 Oxophenylbutanoyl CoA + H+ + Nicotinamide adenine dinucleotide - reduced | cytosol | - | GFFONJ_01641 | -
3 hydroxyacyl CoA dehydratase  3 hydroxy 6 acetylthiohexanoyl CoA | 6 acetylthiohex 2 enoyl CoA + H2O <-> 3 Hydroxy 6 acetylthiohexanoyl CoA | cytosol | - | GFFONJ_01641 | -
3 hydroxyacyl CoA dehydrogenase  3 oxo 6acetylthiohexanoyl CoA | 3 Hydroxy 6 acetylthiohexanoyl CoA + Nicotinamide adenine dinucleotide -> 3 Oxo 6 acetylthiohexanoyl CoA + H+ + Nicotinamide adenine dinucleotide - reduced | cytosol | - | GFFONJ_01641 or GFFONJ_02388 | -
3 hydroxyacyl CoA dehydratase  3 hydroxy  11Z  octadecenyl CoA | 3 hydroxy 11Z octadecenyl CoA <-> H2O + Trans cis octadeca 2 11 dienoyl CoA | cytosol | - | GFFONJ_01641 | -
Acyl CoA dehydrogenase  vaccenyl CoA | Flavin adenine dinucleotide oxidized + Vaccenyl coenzyme A <-> Flavin adenine dinucleotide reduced + Trans cis octadeca 2 11 dienoyl CoA | cytosol | - | - | -
3 hydroxyacyl CoA dehydratase  3 hydroxy  9Z  hexadecenyl CoA | S 3 hydroxy 9Z hexadecenyl CoA <-> H2O + (E)-hexadec-2-enoyl-CoA | cytosol | - | GFFONJ_01641 | -
Acyl CoA dehydrogenase  cis hexadec 9 enoyl CoA | Flavin adenine dinucleotide oxidized + Hexadecenoyl-CoA (n-C16:1CoA) <-> Flavin adenine dinucleotide reduced + (E)-hexadec-2-enoyl-CoA | cytosol | - | - | -
3 hydroxyacyl CoA dehydratase  3 hydroxy  7Z  tetradecenyl CoA | S 3 hydroxy 7Z tetradecenyl CoA <-> H2O + Trans cis tetradeca 2 7 dienoyl CoA | cytosol | - | GFFONJ_01641 | -
Acyl CoA dehydrogenase  cis tetradec 7 enoyl CoA | Flavin adenine dinucleotide oxidized + Tetradecenoyl-CoA (n-C14:1CoA) <-> Flavin adenine dinucleotide reduced + Trans cis tetradeca 2 7 dienoyl CoA | cytosol | - | - | -
3 hydroxyacyl CoA dehydratase  3 hydroxy  5Z  dodedecenyl CoA | S 3 hydroxy 5Z dodedecenyl CoA <-> Trans cis dodedeca 2 5 dienoyl CoA + H2O | cytosol | - | GFFONJ_01641 | -
Acyl CoA dehydrogenase  cis dodedec 5 enoyl CoA  C121d5 | Flavin adenine dinucleotide oxidized + Cis dodedec 5 enoyl CoA <-> Flavin adenine dinucleotide reduced + Trans cis dodedeca 2 5 dienoyl CoA | cytosol | - | - | -
3 hydroxyacyl CoA dehydratase  3 hydroxy  7Z  hexadecenyl CoA | S 3 hydroxy 7Z hexadecenyl CoA <-> H2O + Trans cis hexadeca 2 7 dienoyl CoA | cytosol | - | GFFONJ_01641 | -
Acyl CoA dehydrogenase  cis hexadec 7 enoyl CoA | Flavin adenine dinucleotide oxidized + Cis hexadec 7 enoyl CoA <-> Flavin adenine dinucleotide reduced + Trans cis hexadeca 2 7 dienoyl CoA | cytosol | - | - | -
3 hydroxyacyl CoA dehydratase  3 hydroxy  5Z  tetradecenyl CoA | 3-hydroxy-(5Z)-dodecenoyl-CoA <-> H2O + Trans cis tetradeca 2 5 dienoyl CoA | cytosol | - | GFFONJ_01641 | -
Acyl CoA dehydrogenase  cis tetradec 5 enoyl CoA | Flavin adenine dinucleotide oxidized + Cis tetradec 5 enoyl CoATetradecenoyl CoA n C141d5CoA <-> Flavin adenine dinucleotide reduced + Trans cis tetradeca 2 5 dienoyl CoA | cytosol | - | - | -
3 hydroxyacyl CoA dehydratase  3 hydroxy  9Z 12Z  octadec dienyl CoA | S 3 hydroxy 9Z 12Z octadecedienyl CoA <-> H2O + Trans cis cis octadeca 2 9 12 trienoyl CoA | cytosol | - | GFFONJ_01641 | -
Acyl CoA dehydrogenase  linoleic coenzyme A | Flavin adenine dinucleotide oxidized + Linoleic coenzyme A <-> Flavin adenine dinucleotide reduced + Trans cis cis octadeca 2 9 12 trienoyl CoA | cytosol | - | - | -
3 hydroxyacyl CoA dehydratase  3 hydroxy  7Z 10Z  hexadec dienyl CoA | 3-hydroxy-(7Z,10Z)-hexadecadienoyl-CoA <-> H2O + Trans cis cis hexadeca 2 7 10 trienoyl CoA | cytosol | - | GFFONJ_01641 | -
Acyl CoA dehydrogenase  cis cis hexadec 7 10 dienoyl CoA | Flavin adenine dinucleotide oxidized + Cis cis hexadec 7 10 dienoyl CoA <-> Flavin adenine dinucleotide reduced + Trans cis cis hexadeca 2 7 10 trienoyl CoA | cytosol | - | - | -
3 hydroxyacyl CoA dehydratase  3 hydroxy  5Z 8Z  tetradec dienyl CoA | S 3 hydroxy 5Z 8Z tetradecedienyl CoA <-> H2O + Trans cis cis tetradec 2 5 8 trienoyl CoA | cytosol | - | GFFONJ_01641 | -
Acyl CoA dehydrogenase  cis cis tetradec 5 8 dienoyl CoA | Flavin adenine dinucleotide oxidized + Cis cis tetradec 5 8 dienoyl CoA <-> Flavin adenine dinucleotide reduced + Trans cis cis tetradec 2 5 8 trienoyl CoA | cytosol | - | - | -
3 hydroxyacyl CoA dehydratase  3 hydroxy  6Z  dodedecenyl CoA | S 3 hydroxy 6Z dodedecenyl CoA <-> Trans cis dodedec 2 6 dienoyl CoA + H2O | cytosol | - | GFFONJ_01641 | -
3 hydroxyacyl CoA dehydratase  3 hydroxy  4Z  decenyl CoA | 3 Hydroxy 4Z decenoyl CoA <-> 2 trans 4 cis decadienoyl CoA + H2O | cytosol | - | GFFONJ_01641 | -
Acyl CoA dehydrogenase  4 cis decenoyl CoA | Flavin adenine dinucleotide oxidized + 4 cis decenoyl CoA <-> Flavin adenine dinucleotide reduced + 2 trans 4 cis decadienoyl CoA | cytosol | - | - | -
Fatty acid CoA ligase  octadecenoate transport via vectoral Co A coupling | ATP [cytosol] + Coenzyme A [cytosol] + H+ [periplasm] + Vaccenic acid [periplasm] -> AMP [cytosol] + H+ [cytosol] + Diphosphate [cytosol] + Vaccenyl coenzyme A [cytosol] | several | - | - | -
Fatty acid CoA ligase  linoleic acid transport via vectoral Co A coupling | ATP [cytosol] + Coenzyme A [cytosol] + H+ [periplasm] + Linoleic acid (all cis C18:2) n-6 [periplasm] -> AMP [cytosol] + H+ [cytosol] + Linoleic coenzyme A [cytosol] + Diphosphate [cytosol] | several | - | - | -
Fatty acid  CoA ligase  pentanoate | ATP + Coenzyme A + Pentanoate -> AMP + Diphosphate + Pentanoyl-CoA | cytosol | - | - | -
3 hydroxyacyl CoA dehydrogenase  3 oxo  11Z  octadecenyl CoA | 3 hydroxy 11Z octadecenyl CoA + Nicotinamide adenine dinucleotide -> 3 oxo 11Z octadecenyl CoA + H+ + Nicotinamide adenine dinucleotide - reduced | cytosol | - | GFFONJ_01641 or GFFONJ_02388 | -
Acetyl CoA C acyltransferase  cis hexadec 9 enoyl CoA | 3 oxo 11Z octadecenyl CoA + Coenzyme A -> Acetyl-CoA + Hexadecenoyl-CoA (n-C16:1CoA) | cytosol | - | - | -
3 hydroxyacyl CoA dehydrogenase  3 oxo  9Z  hexadecenyl CoA | S 3 hydroxy 9Z hexadecenyl CoA + Nicotinamide adenine dinucleotide -> 3 oxo 9Z hexadecenyl CoA + H+ + Nicotinamide adenine dinucleotide - reduced | cytosol | - | GFFONJ_01641 or GFFONJ_02388 | -
Acetyl CoA C acyltransferase  cis tetradec 7 enoyl CoA | 3 oxo 9Z hexadecenyl CoA + Coenzyme A -> Acetyl-CoA + Tetradecenoyl-CoA (n-C14:1CoA) | cytosol | - | - | -
3 hydroxyacyl CoA dehydrogenase  3 oxo  7Z  tetradecenyl CoA | S 3 hydroxy 7Z tetradecenyl CoA + Nicotinamide adenine dinucleotide -> 3 oxo 7Z tetradecenyl CoA + H+ + Nicotinamide adenine dinucleotide - reduced | cytosol | - | GFFONJ_01641 or GFFONJ_02388 | -
Acetyl CoA C acyltransferase  cis dodedec 5 enoyl CoA  C121d5 | 3 oxo 7Z tetradecenyl CoA + Coenzyme A -> Acetyl-CoA + Cis dodedec 5 enoyl CoA | cytosol | - | - | -
3 hydroxyacyl CoA dehydrogenase  3 oxo  5Z  dodedecenyl CoA | S 3 hydroxy 5Z dodedecenyl CoA + Nicotinamide adenine dinucleotide -> 3 oxo 5Z dodedecenyl CoA + H+ + Nicotinamide adenine dinucleotide - reduced | cytosol | - | GFFONJ_01641 or GFFONJ_02388 | -
Acetyl CoA C acyltransferase  cis dec 3 enoyl CoA  C101d3 | Coenzyme A + 3 oxo 5Z dodedecenyl CoA -> Acetyl-CoA + 1-decanoyl-CoA | cytosol | - | - | -
Decenyl coa cis trans isomerization  cis dec 3 enoyl CoA | 1-decanoyl-CoA -> Trans-Dec-2-enoyl-CoA | cytosol | - | GFFONJ_01641 | -
3 hydroxyacyl CoA dehydrogenase  3 oxo  9Z  octadecenyl CoA | S 3 hydroxy 9Z octadecenyl CoA + Nicotinamide adenine dinucleotide -> 3 oxo 9Z octadecenyl CoA + H+ + Nicotinamide adenine dinucleotide - reduced | cytosol | - | GFFONJ_01641 or GFFONJ_02388 | -
Acetyl CoA C acyltransferase  cis hexadec 7 enoyl CoA | 3 oxo 9Z octadecenyl CoA + Coenzyme A -> Acetyl-CoA + Cis hexadec 7 enoyl CoA | cytosol | - | - | -
3 hydroxyacyl CoA dehydrogenase  3 oxo  7Z  hexadecenyl CoA | S 3 hydroxy 7Z hexadecenyl CoA + Nicotinamide adenine dinucleotide -> 3 oxo 7Z hexadecenyl CoA + H+ + Nicotinamide adenine dinucleotide - reduced | cytosol | - | GFFONJ_01641 or GFFONJ_02388 | -
Acetyl CoA C acyltransferase  cis tetradec 5 enoyl CoA | 3 oxo 7Z hexadecenyl CoA + Coenzyme A -> Acetyl-CoA + Cis tetradec 5 enoyl CoATetradecenoyl CoA n C141d5CoA | cytosol | - | - | -
3 hydroxyacyl CoA dehydrogenase  3 oxo  5Z  tetradecenyl CoA | 3-hydroxy-(5Z)-dodecenoyl-CoA + Nicotinamide adenine dinucleotide -> 3 oxo 5Z tetradecenyl CoA + H+ + Nicotinamide adenine dinucleotide - reduced | cytosol | - | GFFONJ_01641 or GFFONJ_02388 | -
Acetyl CoA C acyltransferase  cis dodedec 3 enoyl CoA  C121d3 | 3 oxo 5Z tetradecenyl CoA + Coenzyme A -> Acetyl-CoA + Cis dodedec 3 enoyl CoAdodedecenoyl CoA n C121d3CoA | cytosol | - | - | -
Dodecenyl coa cis trans isomerization  cis dodec 3 enoyl CoA | Cis dodedec 3 enoyl CoAdodedecenoyl CoA n C121d3CoA -> Trans-Dodec-2-enoyl-CoA | cytosol | - | GFFONJ_01641 | -
3 hydroxyacyl CoA dehydrogenase  3 oxo  9Z 12Z  octadec dienyl CoA | S 3 hydroxy 9Z 12Z octadecedienyl CoA + Nicotinamide adenine dinucleotide -> 3 oxo 9Z 12Z octadec dienyl CoA + H+ + Nicotinamide adenine dinucleotide - reduced | cytosol | - | GFFONJ_01641 or GFFONJ_02388 | -
Acetyl CoA C acyltransferase  cis cis hexadec 7 10 dienoyl CoA | 3 oxo 9Z 12Z octadec dienyl CoA + Coenzyme A -> Acetyl-CoA + Cis cis hexadec 7 10 dienoyl CoA | cytosol | - | - | -
3 hydroxyacyl CoA dehydrogenase  3 oxo  7Z 10Z  hexadec dienyl CoA | 3-hydroxy-(7Z,10Z)-hexadecadienoyl-CoA + Nicotinamide adenine dinucleotide -> 3-oxo-(7Z,10Z)-hexadecadienoyl-CoA + H+ + Nicotinamide adenine dinucleotide - reduced | cytosol | - | GFFONJ_01641 or GFFONJ_02388 | -
Acetyl CoA C acyltransferase  cis cis tetradec 5 8 dienoyl CoA | 3-oxo-(7Z,10Z)-hexadecadienoyl-CoA + Coenzyme A -> Acetyl-CoA + Cis cis tetradec 5 8 dienoyl CoA | cytosol | - | - | -
3 hydroxyacyl CoA dehydrogenase  3 oxo  5Z 8Z  tetradec dienyl CoA | S 3 hydroxy 5Z 8Z tetradecedienyl CoA + Nicotinamide adenine dinucleotide -> 3 oxo 5Z 8Z tetradec dienyl CoA + H+ + Nicotinamide adenine dinucleotide - reduced | cytosol | - | GFFONJ_01641 or GFFONJ_02388 | -
Acetyl CoA C acyltransferase  cis cis dodedec 3 6 dienoyl CoA | 3 oxo 5Z 8Z tetradec dienyl CoA + Coenzyme A -> Acetyl-CoA + Cis cis dodedec 3 6 dienoyl CoA | cytosol | - | - | -
Cis trans isomerization  cis trans isomerization  3Z 6Z dodec dienoyl CoA | Cis cis dodedec 3 6 dienoyl CoA -> Trans cis dodedec 2 6 dienoyl CoA | cytosol | - | GFFONJ_01641 | -
3 hydroxyacyl CoA dehydrogenase  3 oxo  6Z  dodedecenyl CoA | S 3 hydroxy 6Z dodedecenyl CoA + Nicotinamide adenine dinucleotide -> 3 oxo 6Z dodedecenyl CoA + H+ + Nicotinamide adenine dinucleotide - reduced | cytosol | - | GFFONJ_01641 or GFFONJ_02388 | -
Acetyl CoA C acyltransferase  4 cis decenoyl CoA | 3 oxo 6Z dodedecenyl CoA + Coenzyme A -> Acetyl-CoA + 4 cis decenoyl CoA | cytosol | - | - | -
3 hydroxyacyl CoA dehydrogenase  3 oxo  4Z  decenyl CoA | 3 Hydroxy 4Z decenoyl CoA + Nicotinamide adenine dinucleotide -> 3 oxo 4Z decenoyl CoA + H+ + Nicotinamide adenine dinucleotide - reduced | cytosol | - | GFFONJ_01641 or GFFONJ_02388 | -
PLIPA1E160 | H2O + Phosphatidylethanolamine (dihexadecanoyl, n-C16:0) -> 2-Acyl-sn-glycero-3-phosphoethanolamine (n-C16:0) + H+ + Hexadecanoate (n-C16:0) | cytosol | 3.1.1.32 | - | -

Genes: GFFONJ_01641, GFFONJ_04256, GFFONJ_02388

Subsystem: Fatty Acid Metabolism